10-trans-heptadecenoyl-CoA degradation (reductase-dependent, yeast) in an organism or community that the file does not name
Subsystem of filtered-Reactions.tbl (DriesClose/Validation-PaRMMoSaHN), a genome-scale metabolic model of an organism or community that the file does not name. It holds 24 reactions and 3 genes.

- CoA + 3-Oxoadipyl-CoA => Acetyl-CoA + Succinyl-CoA in the cytosol. Succinyl-CoA:acetyl-CoA C-acyltransferase (EC 2.3.1.9, 2.3.1.16), encoded by BCPNCO_14705 or BCPNCO_19510.
- Acetyl-CoA + Propionyl-CoA <=> CoA + 2-Methylacetoacetyl-CoA in the cytosol. acetyl-CoA:propanoyl-CoA 2-C-acetyltransferase (EC 2.3.1.9, 2.3.1.16), encoded by BCPNCO_14705 or BCPNCO_19510.
- Acetyl-CoA + Butyryl-CoA <=> CoA + 3-Oxohexanoyl-CoA in the cytosol. butanoyl-CoA:acetyl-CoA C-butanoyltransferase (EC 2.3.1.9, 2.3.1.16), encoded by BCPNCO_14705 or BCPNCO_19510.
- Acetyl-CoA + Octanoyl-CoA <=> CoA + 3-Oxodecanoyl-CoA in the cytosol. Octanoyl-CoA:acetyl-CoA C-acyltransferase (EC 2.3.1.9, 2.3.1.16), encoded by BCPNCO_14705 or BCPNCO_19510.
- Acetyl-CoA + Myristoyl-CoA <=> CoA + 3-Oxopalmitoyl-CoA in the cytosol. myristoyl-CoA:acetylCoA C-myristoyltransferase (EC 2.3.1.9, 2.3.1.16), encoded by BCPNCO_14705 or BCPNCO_19510.
- Acetyl-CoA + Decanoyl-CoA <=> CoA + 3-Oxododecanoyl-CoA in the cytosol. Decanoyl-CoA:acetyl-CoA C-acyltransferase (EC 2.3.1.9, 2.3.1.16), encoded by BCPNCO_14705 or BCPNCO_19510.
- Acetyl-CoA + Hexanoyl-CoA <=> CoA + 3-Oxooctanoyl-CoA in the cytosol. Hexanoyl-CoA:acetyl-CoA C-acyltransferase (EC 2.3.1.9, 2.3.1.16), encoded by BCPNCO_14705 or BCPNCO_19510.
- CoA + Benzoyl acetyl-CoA <=> H+ + Acetyl-CoA + Benzoyl-CoA in the cytosol. rxn03796 (EC 2.3.1.9, 2.3.1.16), encoded by BCPNCO_14705 or BCPNCO_19510.
- Acetyl-CoA + Acyl-CoA <=> CoA + 3-Oxoacyl-CoA in the cytosol. Acyl-CoA:acetyl-CoA C-acyltransferase (EC 2.3.1.9, 2.3.1.16), encoded by BCPNCO_14705 or BCPNCO_19510.
- Acetyl-CoA + Lauroyl-CoA <=> CoA + 3-Oxotetradecanoyl-CoA in the cytosol. Lauroyl-CoA:acetyl-CoA C-acyltransferase (EC 2.3.1.9, 2.3.1.16), encoded by BCPNCO_14705 or BCPNCO_19510.
- Acetyl-CoA + OPC6-CoA <=> CoA + 3-Oxo-OPC8-CoA in the cytosol. rxn07681 (EC 2.3.1.9, 2.3.1.16), encoded by BCPNCO_14705 or BCPNCO_19510.
- Acetyl-CoA + OPC4-CoA <=> CoA + 3-Oxo-OPC6-CoA in the cytosol. rxn07685 (EC 2.3.1.9, 2.3.1.16), encoded by BCPNCO_14705 or BCPNCO_19510.
- Acetyl-CoA + (+)-7-Isojasmonic acid CoA <=> CoA + 3-Oxo-OPC4-CoA in the cytosol. rxn07689 (EC 2.3.1.9, 2.3.1.16), encoded by BCPNCO_14705 or BCPNCO_19510.
- Acetyl-CoA + (4Z,7Z,10Z,13Z,16Z,19Z)-Docosahexaenoyl-CoA <=> CoA + (6Z,9Z,12Z,15Z,18Z,21Z)-3-Oxotetracosahexa-6,9,12,15,18,21-enoyl-CoA in the cytosol. rxn07727 (EC 2.3.1.9, 2.3.1.16), encoded by BCPNCO_14705 or BCPNCO_19510.
- Acetyl-CoA + (4Z,7Z,10Z,13Z,16Z)-Docosapentaenoyl-CoA <=> CoA + (6Z,9Z,12Z,15Z,18Z)-3-Oxotetracosapenta-6,9,12,15,18-enoyl-CoA in the cytosol. rxn07743 (EC 2.3.1.9, 2.3.1.16), encoded by BCPNCO_14705 or BCPNCO_19510.
- CoA + 7-Methyl-3-oxo-6-octenoyl-CoA <=> Acetyl-CoA + 5-Methylhex-4-enoyl-CoA in the cytosol. 7-methyl-3-oxo-6-octenoyl-CoA:acetyl-CoA C-acyltransferase (EC 2.3.1.9, 2.3.1.16), encoded by BCPNCO_14705 or BCPNCO_19510.
- CoA + 5-Methyl-3-oxo-4-hexenoyl-CoA <=> H+ + Acetyl-CoA + Dimethylacryloyl-CoA in the cytosol. 3-methylcrotonyl-CoA:acetyl-CoA C-acyltransferase (EC 2.3.1.9, 2.3.1.16), encoded by BCPNCO_14705 or BCPNCO_19510.
- CoA + 3alpha,7alpha-Dihydroxy-5beta-24-oxocholestanoyl-CoA => Propionyl-CoA + Chenodeoxyglycocholoyl-CoA in the cytosol. acetyl-CoA C-acyltransferase, putative / 3-ketoacyl-CoA thiolase, putative (EC 2.3.1.9, 2.3.1.16), encoded by BCPNCO_14705 or BCPNCO_19510.
- CoA + 3-Oxostearoyl-CoA => H+ + Acetyl-CoA + Palmitoyl-CoA in the cytosol. 3-ketoacyl-CoA thiolase (EC 2.3.1.9, 2.3.1.16), encoded by BCPNCO_14705 or BCPNCO_19510.
- O2 + Palmitoyl-CoA => H2O2 + (2E)-Hexadecenoyl-CoA in the cytosol. acyl-CoA oxidase (hexadecanoyl-CoA), peroxisomal (EC 1.3.3.6), encoded by BCPNCO_18270.
- H+ + O2 + strcoa => H2O2 + (2E)-Octadecenoyl-CoA in the cytosol. acyl-CoA oxidase (octadecanoyl-CoA), peroxisomal (EC 1.3.3.6), encoded by BCPNCO_18270.
- O2 + Myristoyl-CoA => H2O2 + (2E)-Tetradecenoyl-CoA in the cytosol. acyl-CoA oxidase (EC 1.3.3.6), encoded by BCPNCO_18270.
- O2 + Lauroyl-CoA => H2O2 + (2E)-Dodecenoyl-CoA in the cytosol. acyl-CoA oxidase (dodecanoyl-CoA), peroxisomal (EC 1.3.3.6), encoded by BCPNCO_18270.
- O2 + Decanoyl-CoA => H2O2 + (2E)-Decenoyl-CoA in the cytosol. acyl-CoA oxidase (decanoyl-CoA), peroxisomal (EC 1.3.3.6), encoded by BCPNCO_18270.

Genes: BCPNCO_14705, BCPNCO_19510, BCPNCO_18270